Murein Biosynthesis in an organism or community that the file does not name
Subsystem of E_coli_CFT073 (behzadk/ParaGEM), a genome-scale metabolic model of an organism or community that the file does not name. It holds 12 reactions and 11 genes.
The model file names no subsystems; reactions are grouped by the subsystem or pathway that their identifiers have in BiGG, VMH, KEGG or MetaCyc, so a group may be only a fragment of its pathway.

1. Murein D,D-carboxypeptidase (murein5p3p) (periplasm) (MDDCP5pp), EC 3.4.16.4
   H2O + Two linked disacharide pentapeptide and tripeptide murein units (uncrosslinked, middle of chain) → D-Alanine + Two linked disacharide tetrapeptide and tripeptide murein units (uncrosslinked, middle of chain)  (periplasm)
   Genes: AAN79195_1 or AAN79397_1 or AAN80992_1 or AAN82379_1

2. Murein L,D-carboxypeptidase (murein4p3p) (periplasm) (MLDCP2Bpp), EC 3.4.17.13
   H2O + Two linked disacharide tetrapeptide and tripeptide murein units (uncrosslinked, middle of chain) → D-Alanine + Two linked disacharide tripeptide murein units (uncrosslinked, middle of chain)  (periplasm)

3. Murein polymerizing transglycosylase (MPTG)
   2 Undecaprenyl-diphospho-N-acetylmuramoyl-(N-acetylglucosamine)-L-ala-D-glu-meso-2,6-diaminopimeloyl-D-ala-D-ala [cytosol] → 2 H+ [cytosol] + 2 Undecaprenyl diphosphate [cytosol] + Two linked disacharide pentapeptide murein units (uncrosslinked, middle of chain) [periplasm]
   Genes: AAN78677_1 or AAN81492_1 or AAN82408_1 or AAN82604_1 or (AAN78677_1 and AAN79809_1) or (AAN79809_1 and AAN81492_1) or (AAN79809_1 and AAN82604_1)

4. Murein crosslinking transpeptidase 1A:(A2pm->D-ala) (periplasm) (MCTP1App)
   Two linked disacharide pentapeptide murein units (uncrosslinked, middle of chain) → D-Alanine + Two disacharide linked murein units, pentapeptide crosslinked tetrapeptide (A2pm->D-ala) (middle of chain)  (periplasm)
   Genes: AAN78600_1 or AAN78677_1 or AAN79199_1 or AAN82604_1

5. Murein D,D-carboxypeptidase (murein5px4p) (periplasm) (MDDCP1pp), EC 3.4.16.4
   H2O + Two disacharide linked murein units, pentapeptide crosslinked tetrapeptide (A2pm->D-ala) (middle of chain) → D-Alanine + Two disacharide linked murein units, tetrapeptide corsslinked tetrapeptide (A2pm->D-ala) (middle of chain)  (periplasm)
   Genes: AAN79195_1 or AAN79397_1 or AAN80992_1 or AAN82379_1

6. Murein L,D-carboxypeptidase (murein5px4p) (periplasm) (MLDCP1App), EC 3.4.17.13
   H2O + Two disacharide linked murein units, pentapeptide crosslinked tetrapeptide (A2pm->D-ala) (middle of chain) → D-Alanyl-D-alanine + Two disacharide linked murein units, tripeptide crosslinked tetrapeptide (A2pm->D-ala) (middle of chain)  (periplasm)

7. Murein crosslinking transpeptidase 1B:(A2pm->A2pm) (periplasm) (MCTP1Bpp)
   Two linked disacharide pentapeptide murein units (uncrosslinked, middle of chain) → D-Alanyl-D-alanine + Two disacharide linked murein units, pentapeptide corsslinked tripeptide (A2pm->A2pm) (middle of chain)  (periplasm)
   Genes: AAN78677_1 or AAN82604_1

8. Murein D,D-carboxypeptidase (murein5p5p) (periplasm) (MDDCP3pp), EC 3.4.16.4
   H2O + Two linked disacharide pentapeptide murein units (uncrosslinked, middle of chain) → D-Alanine + Two linked disacharide pentapeptide and tetrapeptide murein units (uncrosslinked, middle of chain)  (periplasm)
   Genes: AAN79195_1 or AAN79397_1 or AAN80992_1 or AAN82379_1

9. Murein D,D-carboxypeptidase (murein5p4p) (periplasm) (MDDCP4pp), EC 3.4.16.4
   H2O + Two linked disacharide pentapeptide and tetrapeptide murein units (uncrosslinked, middle of chain) → D-Alanine + Two linked disacharide tetrapeptide murein units (uncrosslinked, middle of chain)  (periplasm)
   Genes: AAN79195_1 or AAN79397_1 or AAN80992_1 or AAN82379_1

10. Murein polymerizing transglycosylase 2 (three linked units) (MPTG2)
   Undecaprenyl-diphospho-N-acetylmuramoyl-(N-acetylglucosamine)-L-ala-D-glu-meso-2,6-diaminopimeloyl-D-ala-D-ala [cytosol] + Two linked disacharide pentapeptide murein units (uncrosslinked, middle of chain) [periplasm] → H+ [cytosol] + Undecaprenyl diphosphate [cytosol] + Three linked disacharide pentapeptide murein units (uncrosslinked, middle of chain) [periplasm]
   Genes: AAN78677_1 or AAN81492_1 or AAN82408_1 or AAN82604_1 or (AAN78677_1 and AAN79809_1) or (AAN79809_1 and AAN81492_1) or (AAN79809_1 and AAN82604_1)

11. Murein crosslinking transpeptidase 1A:(A2pm->D-ala) (periplasm) (MCTP2App)
   Three linked disacharide pentapeptide murein units (uncrosslinked, middle of chain) → 2 D-Alanine + Three disacharide linked murein units (pentapeptide crosslinked tetrapeptide (A2pm->D-ala) tetrapeptide corsslinked tetrapeptide (A2pm->D-ala)) (middle of chain)  (periplasm)
   Genes: AAN78600_1 or AAN78677_1 or AAN79199_1 or AAN82604_1

12. Murein D,D-carboxypeptidase (murein5px4px4p) (periplasm) (MDDCP2pp), EC 3.4.16.4
   H2O + Three disacharide linked murein units (pentapeptide crosslinked tetrapeptide (A2pm->D-ala) tetrapeptide corsslinked tetrapeptide (A2pm->D-ala)) (middle of chain) → D-Alanine + Three disacharide linked murein units (tetrapeptide crosslinked tetrapeptide (A2pm->D-ala) & tetrapeptide corsslinked tetrapeptide (A2pm->D-ala)) (middle of chain)  (periplasm)
   Genes: AAN79195_1 or AAN79397_1 or AAN80992_1 or AAN82379_1